KBase model GCF_000764535.1: Citrate cycle (TCA cycle)
Organism: Sphingomonas taxi
10 reactions and 9 genes.
The model file names no subsystems; reactions are grouped by the subsystem or pathway that their identifiers have in BiGG, VMH, KEGG or MetaCyc, so a group may be only a fragment of its pathway.

1. (S)-malate:NAD+ oxidoreductase, EC 1.1.1.299, 1.1.1.37
   NAD + L-Malate <-> NADH + Oxaloacetate + H+  (cytosol)
   Genes: MC45_RS03530

2. acetyl-CoA:oxaloacetate C-acetyltransferase (thioester-hydrolysing), EC 2.3.3.1, 2.3.3.16, 2.3.3.3
   H2O + Acetyl-CoA + Oxaloacetate -> CoA + H+ + Citrate  (cytosol)
   Genes: MC45_RS04910

3. citrate hydro-lyase (cis-aconitate-forming), EC 4.2.1.3, 4.2.1.4
   Citrate <-> H2O + cis-Aconitate  (cytosol)
   Genes: MC45_RS05855

4. isocitrate hydro-lyase (cis-aconitate-forming), EC 4.2.1.3
   Isocitrate <-> H2O + cis-Aconitate  (cytosol)
   Genes: MC45_RS05855

5. Succinate:CoA ligase (ADP-forming), EC 6.2.1.5
   ATP + CoA + Succinate <-> ADP + Phosphate + Succinyl-CoA  (cytosol)
   Genes: MC45_RS13565 and MC45_RS03520

6. (S)-malate hydro-lyase (fumarate-forming), EC 4.2.1.2
   L-Malate <-> H2O + Fumarate  (cytosol)
   Genes: MC45_RS12225 or MC45_RS10760

7. Isocitrate:NADP+ oxidoreductase (decarboxylating), EC 1.1.1.42
   NADP + Isocitrate <-> NADPH + H+ + Oxalosuccinate  (cytosol)
   Genes: MC45_RS04195

8. oxalosuccinate carboxy-lyase (2-oxoglutarate-forming), EC 1.1.1.42, 4.1.1.-
   H+ + Oxalosuccinate -> CO2 + 2-Oxoglutarate  (cytosol)
   Genes: MC45_RS04195

9. 2-Oxoglutarate:Thiamin diphosphate 2-oxidoreductase(decarboxylating, EC 1.2.4.2
   2-Oxoglutarate + TPP + H+ -> CO2 + 3-Carboxy-1-hydroxypropyl-ThPP  (cytosol)
   Genes: MC45_RS03515

10. 3-Carboxy-1-hydroxypropyl-ThPP:lipoamde, EC 1.2.4.2
   Lipoamide + 3-Carboxy-1-hydroxypropyl-ThPP <-> TPP + S-Succinyldihydrolipoamide  (cytosol)
   Genes: MC45_RS03515

Genes: MC45_RS04195, MC45_RS03515, MC45_RS03530, MC45_RS13565, MC45_RS03520, MC45_RS12225, MC45_RS10760, MC45_RS05855, MC45_RS04910